A KEGG organism pathway
Organism: Wolbachia endosymbiont of Frankliniella intonsa (Prokaryotes > Bacteria > Alphaproteobacteria > Wolbachia)
Genes are placed on KEGG's reference pathway by orthology. The organism may not use every step.

Reaction sequence 1:
1) Acetyl-[acyl-carrier protein] + Malonyl-[acyl-carrier protein] => Acetoacetyl-[acp]. Acetyl-[acyl-carrier protein] + Malonyl-[acyl-carrier protein] <=> Acetoacetyl-[acp] + CO2 + Acyl-carrier protein (R04355, EC 2.3.1.179). Catalysed by 3-oxoacyl-[acyl-carrier-protein] synthase II: fabF (M3L71_01355).
2) Acetoacetyl-[acp] <=> (3R)-3-Hydroxybutanoyl-[acyl-carrier protein]. (3R)-3-Hydroxybutanoyl-[acyl-carrier protein] + NADP+ <=> Acetoacetyl-[acp] + NADPH + H+ (R04533, EC 1.1.1.100). Catalysed by 3-oxoacyl-[acyl-carrier protein] reductase: fabG (M3L71_06350).
3) (3R)-3-Hydroxybutanoyl-[acyl-carrier protein] <=> But-2-enoyl-[acyl-carrier protein]. (3R)-3-Hydroxybutanoyl-[acyl-carrier protein] <=> But-2-enoyl-[acyl-carrier protein] + H2O (R04428, EC 4.2.1.59). Catalysed by 3-hydroxyacyl-[acyl-carrier-protein] dehydratase: fabZ (M3L71_00770).
4) But-2-enoyl-[acyl-carrier protein] <=> Butyryl-[acp]. Butyryl-[acp] + NAD+ <=> But-2-enoyl-[acyl-carrier protein] + NADH + H+ (R04429, EC 1.3.1.9). Catalysed by enoyl-[acyl-carrier protein] reductase I: M3L71_04300; enoyl-[acyl-carrier protein] reductase II: M3L71_02205. Alternatively: Butyryl-[acp] + NADP+ <=> But-2-enoyl-[acyl-carrier protein] + NADPH + H+ (R04430, EC 1.3.1.10). Catalysed by enoyl-[acyl-carrier protein] reductase I: M3L71_04300.
5) Butyryl-[acp] + Malonyl-[acyl-carrier protein] => 3-Oxohexanoyl-[acp]. Butyryl-[acp] + Malonyl-[acyl-carrier protein] <=> 3-Oxohexanoyl-[acp] + CO2 + Acyl-carrier protein (R04952, EC 2.3.1.179). Catalysed by 3-oxoacyl-[acyl-carrier-protein] synthase II: fabF.
6) 3-Oxohexanoyl-[acp] <=> (3R)-3-Hydroxyhexanoyl-[acyl-carrier protein]. (3R)-3-Hydroxyhexanoyl-[acyl-carrier protein] + NADP+ <=> 3-Oxohexanoyl-[acp] + NADPH + H+ (R04953, EC 1.1.1.100). Catalysed by 3-oxoacyl-[acyl-carrier protein] reductase: fabG.
7) (3R)-3-Hydroxyhexanoyl-[acyl-carrier protein] <=> trans-Hex-2-enoyl-[acp]. (3R)-3-Hydroxyhexanoyl-[acyl-carrier protein] <=> trans-Hex-2-enoyl-[acp] + H2O (R04954, EC 4.2.1.59). Catalysed by 3-hydroxyacyl-[acyl-carrier-protein] dehydratase: fabZ.
8) trans-Hex-2-enoyl-[acp] <=> Hexanoyl-[acp]. Hexanoyl-[acp] + NAD+ <=> trans-Hex-2-enoyl-[acp] + NADH + H+ (R04955, EC 1.3.1.9). Catalysed by enoyl-[acyl-carrier protein] reductase I: M3L71_04300; enoyl-[acyl-carrier protein] reductase II: M3L71_02205. Alternatively: Hexanoyl-[acp] + NADP+ <=> trans-Hex-2-enoyl-[acp] + NADPH + H+ (R04956, EC 1.3.1.10). Catalysed by enoyl-[acyl-carrier protein] reductase I: M3L71_04300.
9) Hexanoyl-[acp] + Malonyl-[acyl-carrier protein] => 3-Oxooctanoyl-[acp]. Hexanoyl-[acp] + Malonyl-[acyl-carrier protein] <=> 3-Oxooctanoyl-[acp] + CO2 + Acyl-carrier protein (R04957, EC 2.3.1.179). Catalysed by 3-oxoacyl-[acyl-carrier-protein] synthase II: fabF.
10) 3-Oxooctanoyl-[acp] <=> (3R)-3-Hydroxyoctanoyl-[acyl-carrier protein]. (3R)-3-Hydroxyoctanoyl-[acyl-carrier protein] + NADP+ <=> 3-Oxooctanoyl-[acp] + NADPH + H+ (R04536, EC 1.1.1.100). Catalysed by 3-oxoacyl-[acyl-carrier protein] reductase: fabG.
11) (3R)-3-Hydroxyoctanoyl-[acyl-carrier protein] <=> trans-Oct-2-enoyl-[acp]. (3R)-3-Hydroxyoctanoyl-[acyl-carrier protein] <=> trans-Oct-2-enoyl-[acp] + H2O (R04537, EC 4.2.1.59). Catalysed by 3-hydroxyacyl-[acyl-carrier-protein] dehydratase: fabZ.
12) trans-Oct-2-enoyl-[acp] <=> Octanoyl-[acp]. Octanoyl-[acp] + NAD+ <=> trans-Oct-2-enoyl-[acp] + NADH + H+ (R04958, EC 1.3.1.9). Catalysed by enoyl-[acyl-carrier protein] reductase I: M3L71_04300; enoyl-[acyl-carrier protein] reductase II: M3L71_02205. Alternatively: Octanoyl-[acp] + NADP+ <=> trans-Oct-2-enoyl-[acp] + NADPH + H+ (R04959, EC 1.3.1.10). Catalysed by enoyl-[acyl-carrier protein] reductase I: M3L71_04300.
13) Octanoyl-[acp] + Malonyl-[acyl-carrier protein] => 3-Oxodecanoyl-[acp]. Octanoyl-[acp] + Malonyl-[acyl-carrier protein] <=> 3-Oxodecanoyl-[acp] + CO2 + Acyl-carrier protein (R04960, EC 2.3.1.179). Catalysed by 3-oxoacyl-[acyl-carrier-protein] synthase II: fabF.
14) 3-Oxodecanoyl-[acp] <=> (3R)-3-Hydroxydecanoyl-[acyl-carrier protein]. (3R)-3-Hydroxydecanoyl-[acyl-carrier protein] + NADP+ <=> 3-Oxodecanoyl-[acp] + NADPH (R04534, EC 1.1.1.100). Catalysed by 3-oxoacyl-[acyl-carrier protein] reductase: fabG.
15) (3R)-3-Hydroxydecanoyl-[acyl-carrier protein] <=> trans-Dec-2-enoyl-[acp]. (3R)-3-Hydroxydecanoyl-[acyl-carrier protein] <=> trans-Dec-2-enoyl-[acp] + H2O (R04535, EC 4.2.1.59). Catalysed by 3-hydroxyacyl-[acyl-carrier-protein] dehydratase: fabZ.
16) trans-Dec-2-enoyl-[acp] <=> Decanoyl-[acp]. Decanoyl-[acp] + NAD+ <=> trans-Dec-2-enoyl-[acp] + NADH + H+ (R04961, EC 1.3.1.9). Catalysed by enoyl-[acyl-carrier protein] reductase I: M3L71_04300; enoyl-[acyl-carrier protein] reductase II: M3L71_02205. Alternatively: Decanoyl-[acp] + NADP+ <=> trans-Dec-2-enoyl-[acp] + NADPH + H+ (R04962, EC 1.3.1.10). Catalysed by enoyl-[acyl-carrier protein] reductase I: M3L71_04300.
17) Decanoyl-[acp] + Malonyl-[acyl-carrier protein] => 3-Oxododecanoyl-[acp]. Decanoyl-[acp] + Malonyl-[acyl-carrier protein] <=> 3-Oxododecanoyl-[acp] + CO2 + Acyl-carrier protein (R04963, EC 2.3.1.179). Catalysed by 3-oxoacyl-[acyl-carrier-protein] synthase II: fabF.
18) 3-Oxododecanoyl-[acp] <=> (3R)-3-Hydroxydodecanoyl-[acyl-carrier protein]. (3R)-3-Hydroxydodecanoyl-[acyl-carrier protein] + NADP+ <=> 3-Oxododecanoyl-[acp] + NADPH + H+ (R04964, EC 1.1.1.100). Catalysed by 3-oxoacyl-[acyl-carrier protein] reductase: fabG.
19) (3R)-3-Hydroxydodecanoyl-[acyl-carrier protein] <=> trans-Dodec-2-enoyl-[acp]. (3R)-3-Hydroxydodecanoyl-[acyl-carrier protein] <=> trans-Dodec-2-enoyl-[acp] + H2O (R04965, EC 4.2.1.59). Catalysed by 3-hydroxyacyl-[acyl-carrier-protein] dehydratase: fabZ.
20) trans-Dodec-2-enoyl-[acp] <=> Dodecanoyl-[acyl-carrier protein]. Dodecanoyl-[acyl-carrier protein] + NAD+ <=> trans-Dodec-2-enoyl-[acp] + NADH + H+ (R04724, EC 1.3.1.9). Catalysed by enoyl-[acyl-carrier protein] reductase I: M3L71_04300; enoyl-[acyl-carrier protein] reductase II: M3L71_02205. Alternatively: Dodecanoyl-[acyl-carrier protein] + NADP+ <=> trans-Dodec-2-enoyl-[acp] + NADPH + H+ (R04725, EC 1.3.1.10). Catalysed by enoyl-[acyl-carrier protein] reductase I: M3L71_04300.
21) Dodecanoyl-[acyl-carrier protein] + Malonyl-[acyl-carrier protein] => 3-Oxotetradecanoyl-[acp]. Dodecanoyl-[acyl-carrier protein] + Malonyl-[acyl-carrier protein] <=> 3-Oxotetradecanoyl-[acp] + CO2 + Acyl-carrier protein (R04726, EC 2.3.1.179). Catalysed by 3-oxoacyl-[acyl-carrier-protein] synthase II: fabF.
22) 3-Oxotetradecanoyl-[acp] <=> (3R)-3-Hydroxytetradecanoyl-[acyl-carrier protein]. (3R)-3-Hydroxytetradecanoyl-[acyl-carrier protein] + NADP+ <=> 3-Oxotetradecanoyl-[acp] + NADPH + H+ (R04566, EC 1.1.1.100). Catalysed by 3-oxoacyl-[acyl-carrier protein] reductase: fabG.
23) (3R)-3-Hydroxytetradecanoyl-[acyl-carrier protein] <=> trans-Tetradec-2-enoyl-[acp]. (3R)-3-Hydroxytetradecanoyl-[acyl-carrier protein] <=> trans-Tetradec-2-enoyl-[acp] + H2O (R04568, EC 4.2.1.59). Catalysed by 3-hydroxyacyl-[acyl-carrier-protein] dehydratase: fabZ.
24) trans-Tetradec-2-enoyl-[acp] <=> Tetradecanoyl-[acp]. Tetradecanoyl-[acp] + NAD+ <=> trans-Tetradec-2-enoyl-[acp] + NADH + H+ (R04966, EC 1.3.1.9). Catalysed by enoyl-[acyl-carrier protein] reductase I: M3L71_04300; enoyl-[acyl-carrier protein] reductase II: M3L71_02205. Alternatively: Tetradecanoyl-[acp] + NADP+ <=> trans-Tetradec-2-enoyl-[acp] + NADPH + H+ (R04967, EC 1.3.1.10). Catalysed by enoyl-[acyl-carrier protein] reductase I: M3L71_04300.
25) Tetradecanoyl-[acp] + Malonyl-[acyl-carrier protein] => 3-Oxohexadecanoyl-[acp]. Tetradecanoyl-[acp] + Malonyl-[acyl-carrier protein] <=> 3-Oxohexadecanoyl-[acp] + CO2 + Acyl-carrier protein (R04968, EC 2.3.1.179). Catalysed by 3-oxoacyl-[acyl-carrier-protein] synthase II: fabF.
26) 3-Oxohexadecanoyl-[acp] <=> (3R)-3-Hydroxypalmitoyl-[acyl-carrier protein]. (3R)-3-Hydroxypalmitoyl-[acyl-carrier protein] + NADP+ <=> 3-Oxohexadecanoyl-[acp] + NADPH + H+ (R04543, EC 1.1.1.100). Catalysed by 3-oxoacyl-[acyl-carrier protein] reductase: fabG.
27) (3R)-3-Hydroxypalmitoyl-[acyl-carrier protein] <=> trans-Hexadec-2-enoyl-[acp]. (3R)-3-Hydroxypalmitoyl-[acyl-carrier protein] <=> trans-Hexadec-2-enoyl-[acp] + H2O (R04544, EC 4.2.1.59). Catalysed by 3-hydroxyacyl-[acyl-carrier-protein] dehydratase: fabZ.
28) trans-Hexadec-2-enoyl-[acp] <=> Hexadecanoyl-[acp]. Hexadecanoyl-[acp] + NAD+ <=> trans-Hexadec-2-enoyl-[acp] + NADH + H+ (R04969, EC 1.3.1.9). Catalysed by enoyl-[acyl-carrier protein] reductase I: M3L71_04300; enoyl-[acyl-carrier protein] reductase II: M3L71_02205. Alternatively: Hexadecanoyl-[acp] + NADP+ <=> trans-Hexadec-2-enoyl-[acp] + NADPH + H+ (R04970, EC 1.3.1.10). Catalysed by enoyl-[acyl-carrier protein] reductase I: M3L71_04300.

Reaction sequence 2 (genes listed for only part of it):
1) Acetyl-CoA <=> Malonyl-CoA. Reaction R00742. No gene is listed for this step.
2) Malonyl-CoA => Malonyl-[acyl-carrier protein]. Malonyl-CoA + Acyl-carrier protein <=> CoA + Malonyl-[acyl-carrier protein] (R01626, EC 2.3.1.39). Catalysed by [acyl-carrier-protein] S-malonyltransferase: fabD (M3L71_02825).
3) From the substrate of step 1: Acetyl-CoA => Acetyl-[acyl-carrier protein]. Reaction R01624. No gene is listed for this step.
4) Acetyl-[acyl-carrier protein] + Malonyl-[acyl-carrier protein] => Acetoacetyl-[acp]. Reaction R04355 (fabF), as in step 1 of reaction sequence 1.
Alternative to steps 3-4: Acetyl-CoA + Malonyl-[acyl-carrier protein] => Acetoacetyl-[acp]. Acetyl-CoA + Malonyl-[acyl-carrier protein] <=> Acetoacetyl-[acp] + CoA + CO2 (R10707, EC 2.3.1.180). Catalysed by 3-oxoacyl-[acyl-carrier-protein] synthase III: M3L71_07230.

Further reactions:
Acyl-[acyl-carrier protein] + Malonyl-[acyl-carrier protein] => 3-Oxoacyl-[acyl-carrier protein]. Acyl-[acyl-carrier protein] + Malonyl-[acyl-carrier protein] <=> 3-Oxoacyl-[acyl-carrier protein] + CO2 + Acyl-carrier protein (R02768, EC 2.3.1.179). Catalysed by 3-oxoacyl-[acyl-carrier-protein] synthase II: fabF.
3-Oxoacyl-[acyl-carrier protein] <=> (3R)-3-Hydroxyacyl-[acyl-carrier protein]. (3R)-3-Hydroxyacyl-[acyl-carrier protein] + NADP+ <=> 3-Oxoacyl-[acyl-carrier protein] + NADPH + H+ (R02767, EC 1.1.1.100). Catalysed by 3-oxoacyl-[acyl-carrier protein] reductase: fabG.
(3R)-3-Hydroxyacyl-[acyl-carrier protein] <=> trans-2,3-Dehydroacyl-[acyl-carrier protein]. (3R)-3-Hydroxyacyl-[acyl-carrier protein] <=> trans-2,3-Dehydroacyl-[acyl-carrier protein] + H2O (R10208, EC 4.2.1.59). Catalysed by 3-hydroxyacyl-[acyl-carrier-protein] dehydratase: fabZ.
trans-2,3-Dehydroacyl-[acyl-carrier protein] <=> Acyl-[acyl-carrier protein]. Acyl-[acyl-carrier protein] + NAD+ <=> trans-2,3-Dehydroacyl-[acyl-carrier protein] + NADH + H+ (R01403, EC 1.3.1.9). Catalysed by enoyl-[acyl-carrier protein] reductase I: M3L71_04300; enoyl-[acyl-carrier protein] reductase II: M3L71_02205.
trans-2,3-Dehydroacyl-[acyl-carrier protein] <=> Acyl-[acyl-carrier protein]. Acyl-[acyl-carrier protein] + NADP+ <=> trans-2,3-Dehydroacyl-[acyl-carrier protein] + NADPH + H+ (R01404, EC 1.3.1.10). Catalysed by enoyl-[acyl-carrier protein] reductase I: M3L71_04300.
Hexadecanoyl-[acp] + Malonyl-[acyl-carrier protein] => 3-Oxostearoyl-[acp]. Hexadecanoyl-[acp] + Malonyl-[acyl-carrier protein] <=> 3-Oxostearoyl-[acp] + Acyl-carrier protein + CO2 (R07762, EC 2.3.1.179). Catalysed by 3-oxoacyl-[acyl-carrier-protein] synthase II: fabF.
3-Oxostearoyl-[acp] <=> (3R)-3-Hydroxyoctadecanoyl-[acyl-carrier protein]. 3-Oxostearoyl-[acp] + NADPH + H+ <=> (3R)-3-Hydroxyoctadecanoyl-[acyl-carrier protein] + NADP+ (R07763, EC 1.1.1.100). Catalysed by 3-oxoacyl-[acyl-carrier protein] reductase: fabG.
(3R)-3-Hydroxyoctadecanoyl-[acyl-carrier protein] <=> (2E)-Octadecenoyl-[acp]. (3R)-3-Hydroxyoctadecanoyl-[acyl-carrier protein] <=> (2E)-Octadecenoyl-[acp] + H2O (R07764, EC 2.3.1.-, 4.2.1.-). Catalysed by 3-hydroxyacyl-[acyl-carrier-protein] dehydratase: fabZ.
(2E)-Octadecenoyl-[acp] <=> Octadecanoyl-[acyl-carrier protein]. (2E)-Octadecenoyl-[acp] + NADH + H+ <=> Octadecanoyl-[acyl-carrier protein] + NAD+ (R07765, EC 1.3.1.9). Catalysed by enoyl-[acyl-carrier protein] reductase I: M3L71_04300; enoyl-[acyl-carrier protein] reductase II: M3L71_02205.

Other genes on the map:
acpP (M3L71_01350): acyl carrier protein [K02078]

Name of this pathway: Fatty acid biosynthesis - Wolbachia endosymbiont of Frankliniella intonsa
KEGG pathway wend00061
Class: Metabolism > Lipid metabolism

Modules complete in this genome:
Fatty acid biosynthesis, elongation (M00083)
